AGORA2 Escherichia coli 2853500: Xenobiotics metabolism
Organism: Escherichia coli 2853500
35 reactions and 39 genes.

- 2-Aryl-2-methylmalonate + proton <-> 2-Arylpropionate + Carbon dioxide in the cytosol. 2-Aryl-2-methylmalonate carboxy-lyase, encoded by WP_001283499.1 or EC2853500_RS09805.
- Aldophosphamide + proton + Nicotinamide adenine dinucleotide - reduced <-> Alcophosphamide + Nicotinamide adenine dinucleotide in the cytosol. alcophosphamide:NAD+ oxidoreductase, encoded by WP_000737340.1 or EC2853500_RS03975 or EC2853500_RS00675 or EC2853500_RS14955 or EC2853500_RS16310 or EC2853500_RS21020.
- Water + Nicotinamide adenine dinucleotide + o-Formylbenzoic acid <-> 2 proton + Nicotinamide adenine dinucleotide - reduced + Phthalate in the cytosol. 2-carboxybenzaldehyde dehydrogenase, encoded by WP_000799956.1 or WP_001289162.1 or EC2853500_RS04795.
- Cyclohexylamine + Water + O2 -> Cyclohexanone + Hydrogen peroxide + Ammonium in the cytosol. Cyclohexylamine:oxygen oxidoreductase (deaminating), encoded by WP_024170090.1 or EC2853500_RS08640.
- (1-Hydroxycyclohexan-1-yl)acetyl-CoA <-> Acetyl-CoA + Cyclohexanone + proton in the cytosol. (1-Hydroxycyclohexan-1-yl)acetyl-CoA cyclohexanone-lyase, encoded by WP_001013499.1 or EC2853500_RS20870.
- cis-3-Chloro-2-propene-1-ol + Nicotinamide adenine dinucleotide <-> cis-3-Chloroallyl aldehyde + proton + Nicotinamide adenine dinucleotide - reduced in the cytosol. cis-3-Chloro-2-propene-1-ol:NAD+ oxidoreductase, encoded by EC2853500_RS14955 or EC2853500_RS21020 or EC2853500_RS16310 or EC2853500_RS00675 or WP_000737340.1 or EC2853500_RS03975.
- Cephalosporin C + Water <-> Acetate + Deacetylcephalosporin C + proton in the cytosol. Cephalosporin-C acetylhdrolase, encoded by WP_001296987.1.
- 3,4-Dichloroaniline + Malonyl-CoA <-> N-(3,4-Dichlorophenyl)-malonamate + Coenzyme A in the cytosol. Malonyl-CoA:3,4-dichloroaniline N-malonyltransferase, encoded by WP_000187905.1 or EC2853500_RS16385.
- Dichloromethane + Water <-> 2 Hydrochloric Acid + formaldehyde in the cytosol. Dichloromethane chloride-lyase (chloride-hydrolysing), encoded by EC2853500_RS11415 or WP_001388708.1 or EC2853500_RS02915.
- formaldehyde + Mycothiol + Nicotinamide adenine dinucleotide <-> proton + Nicotinamide adenine dinucleotide - reduced + S-Formylmycothiol in the cytosol. formaldehyde:NAD+ oxidoreductase (mycothiol-formylating), encoded by EC2853500_RS04795 or WP_000799956.1 or WP_001289162.1.
- 5,6-Dihydro-5-fluorouracil + Water <-> alpha-Fluoro-beta-ureidopropionic acid + proton in the cytosol. 5,6-dihydro-5-fluorouracil amidohydrolase, encoded by EC2853500_RS01235 or EC2853500_RS06325.
- 5-Deoxy-5-fluorocytidine + Water + proton <-> 5-Deoxy-5-fluorouridine + Ammonium in the cytosol. 5-deoxy-5-fluorocytidine aminohydrolase, encoded by EC2853500_RS20030.
- Water + N-Formimino-L-aspartate <-> N-Formyl-L-aspartate + Ammonium in the cytosol. N-Formimino-L-aspartate iminohydrolase, encoded by EC2853500_RS20095.
- 5-Fluorodeoxyuridine + ATP <-> 5-Fluorodeoxyuridine monophosphate + ADP in the cytosol. ATP:5-fluorodeoxyuridine 5-phosphotransferase, encoded by WP_001712858.1.
- 5-Fluorouridine + ATP <-> 5-Fluorouridine monophosphate + ADP in the cytosol. ATP:5-fluorouridine 5-phosphotransferase, encoded by EC2853500_RS07635 or WP_001390586.1.
- 5-Fluorouracil + proton + 5-Phospho-alpha-D-ribose 1-diphosphate <-> 5-Fluorouridine monophosphate + Diphosphate in the cytosol. 5-fluorouridine monophosphate:diphosphate phospho-alpha-D-ribosyl-transferase, encoded by WP_000334218.1 or EC2853500_RS10285.
- ATP + Guanidinoethyl methyl phosphate <-> ADP + proton + N-Phosphoguanidinoethyl methyl phosphate in the cytosol. ATP:guanidinoethyyl-methyl-phosphate phosphotransferase, encoded by WP_000529576.1 or EC2853500_RS09235.
- 4-Hydroxybenzoylformate + proton <-> 4-Hydroxybenzaldehyde (iJN746) + Carbon dioxide in the cytosol. 4-Hydroxybenzoylformate carboxy-lyase, encoded by EC2853500_RS02705.
- Chloral Hydrate + proton + Nicotinamide adenine dinucleotide - reduced -> Trichloroethanol + Water + Nicotinamide adenine dinucleotide in the cytosol. Trichloroethanol:NAD+ Oxidoreductase (EC 1.1.1.1), encoded by EC2853500_RS03975 or WP_000737340.1 or EC2853500_RS00675 or EC2853500_RS21020 or EC2853500_RS16310 or EC2853500_RS14955.
- 2-Hydroxy-4-hydroxymethyl-benzaldehyde + Water + Nicotinamide adenine dinucleotide <-> 4-Hydroxymethylsalicylate + 2 proton + Nicotinamide adenine dinucleotide - reduced in the cytosol. 4-Hydroxymethylsalicylaldehyde: NAD+ Oxidoreductase, encoded by EC2853500_RS04795 or WP_001289162.1 or WP_000799956.1.
- 1-Hydroxy-2-naphthaldehyde + Water + Nicotinamide adenine dinucleotide <-> 1-Hydroxy-2-naphthoate + 2 proton + Nicotinamide adenine dinucleotide - reduced in the cytosol. 1-Hydroxy-2-naphthaldehyde: NAD+ Oxidoreductase, encoded by EC2853500_RS04795 or WP_000799956.1 or WP_001289162.1.
- 6-Oxo-2-hydroxycyclohexane-1-carboxyl-CoA + Water <-> 3-Hydroxypimelyl-CoA + proton in the cytosol. 2-hydroxy-6-oxocyclohexane-1-carbonyl-CoA hydrolase (decyclizing), encoded by EC2853500_RS20855 or EC2853500_RS11015.
- 4-Hydroxy-5-phenyltetrahydro-1,3-oxazin-2-one + Nicotinamide adenine dinucleotide <-> 5-Phenyl-1,3-oxazinane-2,4-dione + proton + Nicotinamide adenine dinucleotide - reduced in the cytosol. 4-hydroxy-5-phenyltetrahydro-1,3-oxazin-2-one:NAD+ oxidoreductase, encoded by EC2853500_RS00675 or WP_000737340.1 or EC2853500_RS03975 or EC2853500_RS14955 or EC2853500_RS16310 or EC2853500_RS21020.
- 3-Isopropylbut-3-enoyl-CoA + Water <-> 3-Isopropylbut-3-enoic acid + Coenzyme A + 2 proton in the cytosol. 3-Isopropylbut-3-enoyl-CoA thioesterase, encoded by EC2853500_RS20855 or EC2853500_RS11015.
- 2-Oxocyclohexane-1-carbonyl-CoA + Water <-> 2 proton + Pimeloyl-CoA in the cytosol. 2-Ketocyclohexane-1-carboxyl-CoA Hydrolase, encoded by EC2853500_RS20855 or EC2853500_RS11015.
- ATP + Deoxy-5-methylcytidylate <-> 5-Methyldeoxycytidine diphosphate + ADP in the cytosol. ATP:5-methyldeoxycytidine-5-phosphate phosphotransferase, encoded by WP_000224573.1.
- Water + 2-Hydroxy-3-methylbenzaldehyde + Nicotinamide adenine dinucleotide <-> 3-Methylsalicylate + 2 proton + Nicotinamide adenine dinucleotide - reduced in the cytosol. 3-Methylsalicylaldehyde: NAD+ Oxidoreductase, encoded by EC2853500_RS04795 or WP_000799956.1 or WP_001289162.1.
- 1-Naphthaldehyde + Water + Nicotinamide adenine dinucleotide <-> alpha-Naphthoic acid + 2 proton + Nicotinamide adenine dinucleotide - reduced in the cytosol. 1-Naphthaldehyde: NAD+ Oxidoreductase, encoded by WP_001289162.1 or WP_000799956.1 or EC2853500_RS04795.
- 2-Naphthaldehyde + Water + Nicotinamide adenine dinucleotide <-> beta-Naphthoic acid + 2 proton + Nicotinamide adenine dinucleotide - reduced in the cytosol. 2-Naphthaldehyde: NAD+ Oxidoreductase, encoded by WP_001289162.1 or WP_000799956.1 or EC2853500_RS04795.
- Water + Penicillin <-> proton + Penicilloic acid in the cytosol. Penicillin hydrolase, encoded by EC2853500_RS01235 or EC2853500_RS06325.
- Water + Penicillin G -> Benzylpenicilloic acid + proton in the cytosol. Penicillin G Hydrolase, encoded by EC2853500_RS01235 or EC2853500_RS06325.
- 2-Phenyl-1,3-propanediol monocarbamate + Nicotinamide adenine dinucleotide <-> 3-Carbamoyl-2-phenylpropionaldehyde + proton + Nicotinamide adenine dinucleotide - reduced in the cytosol. 2-phenyl-1,3-propanediol monocarbamate:NAD+ oxidoreductase, encoded by EC2853500_RS00675 or WP_000737340.1 or EC2853500_RS03975 or EC2853500_RS14955 or EC2853500_RS21020 or EC2853500_RS16310.
- Nicotinamide adenine dinucleotide + trans-3-Chloro-2-propene-1-ol <-> proton + Nicotinamide adenine dinucleotide - reduced + trans-3-Chloroallyl aldehyde in the cytosol. trans-3-Chloro-2-propene-1-ol:NAD+ oxidoreductase, encoded by EC2853500_RS21020 or EC2853500_RS16310 or EC2853500_RS14955 or EC2853500_RS00675 or EC2853500_RS03975 or WP_000737340.1.
- 6-Thioinosine 5-monophosphate + Water + Nicotinamide adenine dinucleotide <-> 6-Thioxanthine 5-monophosphate + proton + Nicotinamide adenine dinucleotide - reduced in the cytosol. 6-thioinosine 5-monophosphate:NAD+ oxidoreductase, encoded by WP_001299507.1.
- ATP + Viomycin <-> ADP + proton + O-Phosphoviomycin in the cytosol. ATP:viomycin O-phosphotransferase, encoded by EC2853500_RS01855 or WP_000002907.1.

Genes: WP_001283499.1, EC2853500_RS09805, WP_000737340.1, EC2853500_RS03975, EC2853500_RS00675, EC2853500_RS14955, EC2853500_RS16310, EC2853500_RS21020, WP_000799956.1, WP_001289162.1, EC2853500_RS04795, WP_024170090.1, EC2853500_RS08640, WP_001296987.1, WP_000187905.1, EC2853500_RS16385, EC2853500_RS11415, WP_001388708.1, EC2853500_RS02915, EC2853500_RS01235, EC2853500_RS06325, EC2853500_RS20030, EC2853500_RS20095, WP_001712858.1, EC2853500_RS07635, WP_001390586.1, WP_000334218.1, EC2853500_RS10285, WP_000529576.1, EC2853500_RS09235, EC2853500_RS02705, WP_001013499.1, EC2853500_RS20870, EC2853500_RS20855, EC2853500_RS11015, WP_000224573.1, WP_001299507.1, EC2853500_RS01855, WP_000002907.1